recon3d_qflux_pre190612 (kemplab/FBA-pipeline): Drug metabolism (part 3 of 7)
Organism: Homo sapiens
573 reactions and 55 genes.

- H2O [cytosol] + ATP [cytosol] + 2-hydroxy-atorvastatin-acyl-glucuronide [cytosol] => H+ [cytosol] + ADP [cytosol] + Orthophosphate [cytosol] + 2-hydroxy-atorvastatin-acyl-glucuronide [extracellular space]. efflux of 2-hydroxy-atorvastatin-acyl-glucuronide into bile, encoded by (ABCC2) or (ABCB1). biliary route was the major route of atorvastatin ; its metabolites. 1% od orally administered atorvastatin was excreted in urine. Renal route is a minor route of elemination of atorvastatin ; its metabolites. ABCC2 aids in canalicular transport of this drug ; its metabolites. Glucuronidated metabolites were found in the bile of t-tube drainage patients.
- Oxygen + H+ + NADPH + atorvastatin-acid => H2O + NADP+ + 4-hydroxy-atorvastatin-acid / para-hydroxy-atorvastatin acid in the endoplasmic reticulum. oxidation of atorvastatin acid to 4-hydroxy-atorvastatin-acid in hepatocytes (EC 1.14.13.-, 1.14.14.1), encoded by (CYP2C8) or (CYP3A4) or (CYP3A5). liver microsomes metabolize atorvastatin to two important metabolites, i.e., ortho & para-hydroxy metabolites. CYP3A4 & 5 metabolize the lactone forms, while CYP2C8 for acid forms.
- Uridine-5'-Diphosphate-Glucuronate + atorvastatin-acid => Uridine Diphosphate + atorvastatin-acyl-glucuronide / G2 in the endoplasmic reticulum. glucuronidation of atorvastatin to atorvastatin acyl glucuronide (G2) in hepatocytes (EC 2.4.1.17), encoded by (UGT1A8) or (UGT1A4) or (UGT1A1) or (UGT1A3) or (UGT2B7). G1, G2 & G3 were found as the glucuronidated products in human microsome experiment.
- atorvastatin-acyl-glucuronide / G2 => D-Glucuronate + atorvastatin-lactone in the endoplasmic reticulum. spontaneous conversion of glucuronide (G2) to lactone form of atorvastatin, no gene assigned. G1, G2 & G3 were found as the glucuronidated products in human microsome experiment.
- Oxygen + H+ + NADPH + atorvastatin-lactone => H2O + NADP+ + 2-hydroxy-atorvastatin-lactone / ortho-hydroxy-atorvastatin lactone in the endoplasmic reticulum. oxidation of atorvastatin lactone to 2-hydroxy-atorvastatin-lactone in hepatocytes (EC 1.14.13.-, 1.14.14.1), encoded by (CYP3A4) or (CYP3A5). liver microsomes metabolize atorvastatin to two important metabolites, i.e., ortho & para-hydroxy metabolites. CYP3A4 & 5 metabolize the lactone forms, while CYP2C8 for acid forms.
- Uridine-5'-Diphosphate-Glucuronate + 2-hydroxy-atorvastatin-lactone / ortho-hydroxy-atorvastatin lactone => H+ + Uridine Diphosphate + 2-hydroxy-atorvastatin-lactone-glucuronide in the endoplasmic reticulum. glucuronidation of 2-hydroxy-atorvastatin-lactone in hepatocytes (EC 2.4.1.17), encoded by (UGT1A4) or (UGT1A3). biliary route was the major route of atorvastatin ; its metabolites. 1% od orally administered atorvastatin was excreted in urine. Renal route is a minor route of elemination of atorvastatin ; its metabolites. ABCC2 aids in canalicular transport of this drug ; its metabolites. One proton added to product side for element ; charge balance.
- 2-hydroxy-atorvastatin-lactone-glucuronide [endoplasmic reticulum] <=> 2-hydroxy-atorvastatin-lactone-glucuronide [cytosol]. 2HATVLACGLUCitr, no gene assigned.
- H2O [cytosol] + ATP [cytosol] + 2-hydroxy-atorvastatin-lactone-glucuronide [cytosol] => H+ [cytosol] + ADP [cytosol] + Orthophosphate [cytosol] + 2-hydroxy-atorvastatin-lactone-glucuronide [extracellular space]. efflux of 2-hydroxy-atorvastatin-lactone-glucuronide into bile, encoded by (ABCC2) or (ABCB1). biliary route was the major route of atorvastatin ; its metabolites. 1% od orally administered atorvastatin was excreted in urine. Renal route is a minor route of elemination of atorvastatin ; its metabolites. ABCC2 aids in canalicular transport of this drug ; its metabolites. Glucuronidated metabolites were found in the bile of t-tube drainage patients.
- Oxygen + H+ + NADPH + atorvastatin-lactone => H2O + NADP+ + 4-hydroxy-atorvastatin-lactone / para-hydroxy-atorvastatin lactone in the endoplasmic reticulum. oxidation of atorvastatin lactone to 4-hydroxy-atorvastatin-lactone in hepatocytes (EC 1.14.13.-, 1.14.14.1), encoded by (CYP3A4) or (CYP3A5). liver microsomes metabolize atorvastatin to two important metabolites, i.e., ortho & para-hydroxy metabolites. CYP3A4 & 5 metabolize the lactone forms, while CYP2C8 for acid forms.
- Uridine-5'-Diphosphate-Glucuronate + atorvastatin-lactone => H+ + Uridine Diphosphate + atorvastatin-lactone-ether-glucuronide / G3 in the endoplasmic reticulum. glucuronidation of atorvastatin lactone to atorvastain lactone ether glucuronide (G3) in hepatocytes (EC 2.4.1.17), encoded by (UGT1A8) or (UGT1A4) or (UGT1A1) or (UGT1A3) or (UGT2B7). G1, G2 & G3 were found as the glucuronidated products in human microsome experiment. One proton added to product side for element ; charge balance.
- H2O + atorvastatin-lactone-ether-glucuronide / G3 => D-Glucuronate + atorvastatin-lactone in the endoplasmic reticulum. spontaneous conversion of atorvastain lactone ether glucuronide (G3) to atorvastatin-lactone in hepatocytes, no gene assigned. G1, G2 & G3 were found as the glucuronidated products in human microsome experiment. Water molecule added to substrate side for element balance.
- atorvastatin-lactone [cytosol] <=> atorvastatin-lactone [endoplasmic reticulum]. ATVLACitr, no gene assigned.
- 2 Uridine-5'-Diphosphate-Glucuronate + atorvastatin-acid => 2 H+ + 2 Uridine Diphosphate + atorvastatin-ether-glucuronide -G1 in the endoplasmic reticulum. glucuronidation of atorvastatin to atorvastatin ether glucuronide (G1) in hepatocytes (EC 2.4.1.17), encoded by (UGT1A9) or (UGT1A4) or (UGT1A3). G1, G2 & G3 were found as the glucuronidated products in human microsome experiment. Two protons added to product side for element & charge balance.
- 2 H2O + atorvastatin-ether-glucuronide -G1 => 2 D-Glucuronate + atorvastatin-acid in the endoplasmic reticulum. spontaneous conversion of atorvastatin ether glucuronide (G1) to atorvastatin-acid, no gene assigned. G1, G2 & G3 were found as the glucuronidated products in human microsome experiment. Two water molecules added to substrate side for element balance.
- Bicarbonate [cytosol] + atorvastatin-lactone [extracellular space] <=> Bicarbonate [extracellular space] + atorvastatin-lactone [cytosol]. uptake of atorvastatin-lactone into hepatocytes, encoded by (SLCO1B1) or (SLCO2B1). OATP1B1 & OATP2B1 aid in hepatic uptake of atorvastatin.
- atorvastatin-lactone [extracellular space] <=> atorvastatin-lactone [cytosol]. passive diffusion of atorvastatin lactone into hepatocytes, no gene assigned. PMID 14531725. Atorvastatin, cerivastatin ; pitavastatin undergo more often passive diffusion. The intestinal permeability of atorvastatin is high at the physiologically relevant intestinal luminal pH of 6-6.5 ; predicts complete absoprtion (PMID: 14531725).
- H2O [cytosol] + ATP [cytosol] + atorvastatin-lactone [cytosol] => H+ [cytosol] + ADP [cytosol] + Orthophosphate [cytosol] + atorvastatin-lactone [extracellular space]. efflux of atorvastatin lactone by P-gp from the enterocytes into lumen (EC 3.6.3.44), encoded by ABCB1. Bogman et al. (2001) confirmed that simvastatin, lovastatin, ; atorvastatin were P-glycoprotein inhibitors, whereas pravastatin was not. The lactone form of all three statins (i.e., atorvastatin, lovastatin, ; simvastatin) exhibited more potent P-glycoprotein inhibition compared with their corresponding acid forms. The IC50 values were similar among the three lactones ; up to 10-fold lower compared with their acid form. Pravastatin (acid form only), although much more hydrophilic compared with other three statins in the acid form, showed similar weak inhibition.
- Bicarbonate [cytosol] + cerivastatin [extracellular space] <=> Bicarbonate [extracellular space] + cerivastatin [cytosol]. cerivastatin uptake by hepatocytes, encoded by SLCO1B1. OATP1B1, an organic anion antiporter, responsible for cerivastatin uptake by the hepatocytes.
- H2O [cytosol] + ATP [cytosol] + cerivastatin [cytosol] => H+ [cytosol] + ADP [cytosol] + Orthophosphate [cytosol] + cerivastatin [extracellular space]. efflux of cerivastatin by P-gp or BCRP from the enterocytes into lumen (EC 3.6.3.44), encoded by (ABCB1) or (ABCG2). Cerivastatin is a P-gp & BCRP substrate.
- H2O [cytosol] + ATP [cytosol] + cerivastatin [extracellular space] => H+ [cytosol] + ADP [cytosol] + Orthophosphate [cytosol] + cerivastatin [cytosol]. cerivastatin uptake by hepatocytes by active transport, no gene assigned. The observed high liver enrichment of cerivastatin can be explained by an active transport mechanism for hepatic uptake.
- cerivastatin [extracellular space] <=> cerivastatin [cytosol]. cerivastatin uptake by enterocytes, no gene assigned. transporter not identified, based on physiological evidence
- cerivastatin [cytosol] <=> cerivastatin [endoplasmic reticulum]. CRVSitr, no gene assigned.
- S-Adenosyl-L-Homocysteine + Oxygen + 2 H+ + NADPH + cerivastatin => S-Adenosyl-L-Methionine + NADP+ + Hydrogen Peroxide + cerivastatin-M1 in the endoplasmic reticulum. demethylation of cerivastatin to M1 in hepatocytes (EC 1.14.14.1, 1.14.13.-), encoded by (CYP2C8) or (CYP3A4). The formation of M-23 was predominantly mediated by CYP2C8, whereas both CYP2C8 ; CYP3A4 catalyzed the formation of M-1. The HMG-CoA reductase inhibitory activity of the metabolites M-1, M-23 ; M-24 is similar to that of the parent drug, ; contributes 20 to 25%of totalHMG-CoAreductase inhibitory activity in plasma. CH2O not accounted for in product side, hence, methyl group acceptor (SAH) ; donor (SAM) added, additionally, h2o2 added instead of water for element balance.
- S-Adenosyl-L-Methionine + cerivastatin-M1-glucuronide => S-Adenosyl-L-Homocysteine + H+ + D-Glucuronate + cerivastatin-M22 in the endoplasmic reticulum. spontaneous conversion of glucuronide to cerivastatin-M22 in hepatocytes, no gene assigned. glucuronidation is a mjor pathway for inter-conversion of free acid form ; lactone forms, ; subsequent elimination of the drug. CH3 in reactant not accounted for, hence, methyl group acceptor (SAH) ; donor (SAM) added for element & charge balance.
- S-Adenosyl-L-Homocysteine + H+ + 13-O-desmethyl tacrolimus, 13-DMT or M-I => S-Adenosyl-L-Methionine + 13,31-O-Didesmethyl-tacrolimus in the endoplasmic reticulum. demethylation of 13-O-desmethyl-tacrolimus to 13,31-O-Didesmethyl-tacrolimus in hepatocytes, no gene assigned. First generation metabolites are those directly derived from tacrolimus ; are changed in one position (i.e., mono-demethylated, & hydroxy derivatives). Second generation metabolites are generated by further metabolism of first generation metabolites ; are modified in more than one position (i.e., di-demthylated, & epoxide derivative). Metabolic changes in certain positions, such as 13-O-demethylation, lead to secondary nonenzymatic rearrangement of the macrolide ring resulting in several isomers. One proton added to reactant side for element & charge balance.
- 13,31-O-Didesmethyl-tacrolimus [endoplasmic reticulum] <=> 13,31-O-Didesmethyl-tacrolimus [cytosol]. 13HTACRitr, no gene assigned.
- H2O [cytosol] + ATP [cytosol] + 13,31-O-Didesmethyl-tacrolimus [cytosol] => H+ [cytosol] + ADP [cytosol] + Orthophosphate [cytosol] + 13,31-O-Didesmethyl-tacrolimus [extracellular space]. efflux of 13,31-O-Didesmethyl-tacrolimus into bile, no gene assigned. During an 11-day period, 78 to 95% of the oral dose was excreted predominantly in the feces (urinary excretion accounted for less than 3% of total radioactivity). In both urine ; feces, only trace amounts of unchanged drug were detected (0.3 ; 0.5%, respectively) indicating extensive metabolism. These data indicate that bile is the principal route of elimination. Renal clearance accounts for less than 1% of the total body clearance, suggesting that renal impairment is unlikely to affect the disposition of tacrolimus. The metabolites found in blood were demethyl-tacrolimus ; demethyl-hydroxy-ta
- 13,31-O-Didesmethyl-tacrolimus [cytosol] => 13,31-O-Didesmethyl-tacrolimus [extracellular space]. exit of 13,31-O-Didesmethyl-tacrolimus into hepatic vein, no gene assigned. During an 11-day period, 78 to 95% of the oral dose was excreted predominantly in the feces (urinary excretion accounted for less than 3% of total radioactivity). In both urine ; feces, only trace amounts of unchanged drug were detected (0.3 ; 0.5%, respectively) indicating extensive metabolism. These data indicate that bile is the principal route of elimination. Renal clearance accounts for less than 1% of the total body clearance, suggesting that renal impairment is unlikely to affect the disposition of tacrolimus. The metabolites found in blood were demethyl-tacrolimus ; demethyl-hydroxy-ta
- S-Adenosyl-L-Methionine + cerivastatin-M23-glucuronide => S-Adenosyl-L-Homocysteine + H+ + D-Glucuronate + cerivastatin-M31 in the endoplasmic reticulum. spontaneous conversion of glucuronide to cerivastatin-M31 in hepatocytes, no gene assigned. glucuronidation is a mjor pathway for inter-conversion of free acid form ; lactone forms, ; subsequent elimination of the drug. CH3 in reactant not accounted for, hence, methyl group acceptor (SAH) ; donor (SAM) added for element & charge balance.
- S-Adenosyl-L-Homocysteine + H+ + 31-DMT or M-II, 31-O-desmethyl tacrolimus => S-Adenosyl-L-Methionine + 13,31-O-Didesmethyl-tacrolimus in the endoplasmic reticulum. demethylation of 31-O-desmethyl-tacrolimus to 13,31-O-Didesmethyl-tacrolimus in hepatocytes, no gene assigned. First generation metabolites are those directly derived from tacrolimus ; are changed in one position (i.e., mono-demethylated, & hydroxy derivatives). Second generation metabolites are generated by further metabolism of first generation metabolites ; are modified in more than one position (i.e., di-demthylated, & epoxide derivative). Metabolic changes in certain positions, such as 13-O-demethylation, lead to secondary nonenzymatic rearrangement of the macrolide ring resulting in several isomers. One proton added to reactant side for element & charge balance.
- Oxygen + S-Adenosyl-L-Methionine + H+ + NADPH + NAPQI + 3'-Phosphoadenylyl Sulfate => S-Adenosyl-L-Homocysteine + H2O + NADP+ + thiomethyl-conjugate-acetaminophen + Adenosine 3,5-Bismonophosphate in the endoplasmic reticulum. TMACMPhr, no gene assigned.
- S-Adenosyl-L-Homocysteine + H+ + Tacrolimus => S-Adenosyl-L-Methionine + 13-O-desmethyl tacrolimus, 13-DMT or M-I in the endoplasmic reticulum. demthylation of tacrolimus to 13-O-desmethyl tacrolimus in hepatocytes, no gene assigned. Cytochrome P450 3A (CYP3A) is the subfamily of P450 isoforms responsible for the metabolism of tacrolimus (Sattler et al., 1992; Bader et al., 2000). Four primary metabolites ; four secondary metabolites have been identified in liver microsomal incubations (Iwasaki et al., 1993, 1995). The primary metabolites, which account for most of the metabolic clearance of tacrolimus, are 13-O-desmethyl tacrolimus (13-DMT or M-I), 15-O-desmethyl tacrolimus (15-DMT or M-III), 31-O-desmethyl tacrolimus (31-DMT or M-II), ; 12-hydroxy tacrolimus (12-HT or M-VI).
- S-Adenosyl-L-Homocysteine + H+ + 13-O-desmethyl tacrolimus, 13-DMT or M-I => S-Adenosyl-L-Methionine + 13,15-O-didesmethyl tacrolimus in the endoplasmic reticulum. demthylation of 13-O-desmethyl tacrolimus to 13,15-O-didesmethyl tacrolimus in hepatocytes, no gene assigned. Cytochrome P450 3A (CYP3A) is the subfamily of P450 isoforms responsible for the metabolism of tacrolimus (Sattler et al., 1992; Bader et al., 2000). Four primary metabolites ; four secondary metabolites have been identified in liver microsomal incubations (Iwasaki et al., 1993, 1995). The primary metabolites, which account for most of the metabolic clearance of tacrolimus, are 13-O-desmethyl tacrolimus (13-DMT or M-I), 15-O-desmethyl tacrolimus (15-DMT or M-III), 31-O-desmethyl tacrolimus (31-DMT or M-II), ; 12-hydroxy tacrolimus (12-HT or M-VI). One proton added to reactant side for element 
- 13,15-O-didesmethyl tacrolimus [endoplasmic reticulum] <=> 13,15-O-didesmethyl tacrolimus [cytosol]. 1513TACRitr, no gene assigned.
- H2O [cytosol] + ATP [cytosol] + 13,15-O-didesmethyl tacrolimus [cytosol] => H+ [cytosol] + ADP [cytosol] + Orthophosphate [cytosol] + 13,15-O-didesmethyl tacrolimus [extracellular space]. efflux of 13,15-O-didesmethyl tacrolimus into intestinal lumen by ABC transporter, no gene assigned. The metabolites of tacrolimus are better substrates of another active transporter than the parent, thus avoiding inhibition of metabolite efflux by the high concentrations of the parent drug.
- 13,15-O-didesmethyl tacrolimus [cytosol] <=> 13,15-O-didesmethyl tacrolimus [extracellular space]. exit of 13,15-O-didesmethyl tacrolimus into portal blood, no gene assigned. Tacrolimus is a drug with high permeability to the intestinal membrane ; the low oral dose, its absorption is considered to complete quickly in the upper intestine after oral administration. The authors have shown that tacrolimus is an intrinsically high-permeability drug, but shows significant site dependence in intestinal permeability. The permeability was found to be highest at jejunum followed by ileum ; colon. Tacrolimus is metabolized in the small intestine, ; the metabolites enter portal blood or lumen.
- 13-O-desmethyl tacrolimus, 13-DMT or M-I [endoplasmic reticulum] <=> 13-O-desmethyl tacrolimus, 13-DMT or M-I [cytosol]. 13DMTitr, no gene assigned.
- H2O [cytosol] + ATP [cytosol] + 13-O-desmethyl tacrolimus, 13-DMT or M-I [cytosol] => H+ [cytosol] + ADP [cytosol] + Orthophosphate [cytosol] + 13-O-desmethyl tacrolimus, 13-DMT or M-I [extracellular space]. efflux of 13-O-desmethyl tacrolimus into intestinal lumen by ABC transporter, no gene assigned. The metabolites of tacrolimus are better substrates of another active transporter than the parent, thus avoiding inhibition of metabolite efflux by the high concentrations of the parent drug.
- 13-O-desmethyl tacrolimus, 13-DMT or M-I [cytosol] <=> 13-O-desmethyl tacrolimus, 13-DMT or M-I [extracellular space]. exit of 13-O-desmethyl tacrolimus into portal blood, no gene assigned. Tacrolimus is a drug with high permeability to the intestinal membrane ; the low oral dose, its absorption is considered to complete quickly in the upper intestine after oral administration. The authors have shown that tacrolimus is an intrinsically high-permeability drug, but shows significant site dependence in intestinal permeability. The permeability was found to be highest at jejunum followed by ileum ; colon. Tacrolimus is metabolized in the small intestine, ; the metabolites enter portal blood or lumen.
- S-Adenosyl-L-Homocysteine + H+ + 15-DMT or M-III, 15-O-desmethyl tacrolimus => S-Adenosyl-L-Methionine + 13,15-O-didesmethyl tacrolimus in the endoplasmic reticulum. demthylation of 15-O-desmethyl tacrolimus to 13,15-O-didesmethyl tacrolimus in hepatocytes, no gene assigned. First generation metabolites are those directly derived from tacrolimus ; are changed in one position (i.e., mono-demethylated, & hydroxy derivatives). Second generation metabolites are generated by further metabolism of first generation metabolites ; are modified in more than one position (i.e., di-demthylated, & epoxide derivative). Metabolic changes in certain positions, such as 13-O-demethylation, lead to secondary nonenzymatic rearrangement of the macrolide ring resulting in several isomers. One proton added to reactant side for element & charge balance.
- S-Adenosyl-L-Homocysteine + H+ + 15-DMT or M-III, 15-O-desmethyl tacrolimus => S-Adenosyl-L-Methionine + 15, 31-O-Didesmethyl-tacrolimus in the endoplasmic reticulum. demethylation of 15-O-desmethyl tacrolimus to 15, 31-O-Didesmethyl-tacrolimus in hepatocytes, no gene assigned. First generation metabolites are those directly derived from tacrolimus ; are changed in one position (i.e., mono-demethylated, & hydroxy derivatives). Second generation metabolites are generated by further metabolism of first generation metabolites ; are modified in more than one position (i.e., di-demthylated, & epoxide derivative). Metabolic changes in certain positions, such as 13-O-demethylation, lead to secondary nonenzymatic rearrangement of the macrolide ring resulting in several isomers. One proton added to reactant side for element & charge balance.
- 15, 31-O-Didesmethyl-tacrolimus [endoplasmic reticulum] <=> 15, 31-O-Didesmethyl-tacrolimus [cytosol]. 1531TACRitr, no gene assigned.
- H2O [cytosol] + ATP [cytosol] + 15, 31-O-Didesmethyl-tacrolimus [cytosol] => H+ [cytosol] + ADP [cytosol] + Orthophosphate [cytosol] + 15, 31-O-Didesmethyl-tacrolimus [extracellular space]. efflux of 15, 31-O-Didesmethyl-tacrolimus into bile, no gene assigned. During an 11-day period, 78 to 95% of the oral dose was excreted predominantly in the feces (urinary excretion accounted for less than 3% of total radioactivity). In both urine ; feces, only trace amounts of unchanged drug were detected (0.3 ; 0.5%, respectively) indicating extensive metabolism. These data indicate that bile is the principal route of elimination. Renal clearance accounts for less than 1% of the total body clearance, suggesting that renal impairment is unlikely to affect the disposition of tacrolimus. The metabolites found in blood were demethyl-tacrolimus ; demethyl-hydroxy-ta
- 15, 31-O-Didesmethyl-tacrolimus [cytosol] => 15, 31-O-Didesmethyl-tacrolimus [extracellular space]. exit of 15, 31-O-Didesmethyl-tacrolimus into hepatic vein, no gene assigned. During an 11-day period, 78 to 95% of the oral dose was excreted predominantly in the feces (urinary excretion accounted for less than 3% of total radioactivity). In both urine ; feces, only trace amounts of unchanged drug were detected (0.3 ; 0.5%, respectively) indicating extensive metabolism. These data indicate that bile is the principal route of elimination. Renal clearance accounts for less than 1% of the total body clearance, suggesting that renal impairment is unlikely to affect the disposition of tacrolimus. The metabolites found in blood were demethyl-tacrolimus ; demethyl-hydroxy-ta
- S-Adenosyl-L-Homocysteine + H+ + 31-DMT or M-II, 31-O-desmethyl tacrolimus => S-Adenosyl-L-Methionine + 15, 31-O-Didesmethyl-tacrolimus in the endoplasmic reticulum. demethylation of 31-O-desmethyl tacrolimus to 15, 31-O-Didesmethyl-tacrolimus in hepatocytes, no gene assigned. First generation metabolites are those directly derived from tacrolimus ; are changed in one position (i.e., mono-demethylated, & hydroxy derivatives). Second generation metabolites are generated by further metabolism of first generation metabolites ; are modified in more than one position (i.e., di-demthylated, & epoxide derivative). Metabolic changes in certain positions, such as 13-O-demethylation, lead to secondary nonenzymatic rearrangement of the macrolide ring resulting in several isomers. One proton added to reactant side for element & charge balance.
- S-Adenosyl-L-Homocysteine + H+ + Tacrolimus => S-Adenosyl-L-Methionine + 15-DMT or M-III, 15-O-desmethyl tacrolimus in the endoplasmic reticulum. demethylation of tacrolimus to 15-O-desmethyl tacrolimus in hepatocytes, no gene assigned. Cytochrome P450 3A (CYP3A) is the subfamily of P450 isoforms responsible for the metabolism of tacrolimus (Sattler et al., 1992; Bader et al., 2000). Four primary metabolites ; four secondary metabolites have been identified in liver microsomal incubations (Iwasaki et al., 1993, 1995). The primary metabolites, which account for most of the metabolic clearance of tacrolimus, are 13-O-desmethyl tacrolimus (13-DMT or M-I), 15-O-desmethyl tacrolimus (15-DMT or M-III), 31-O-desmethyl tacrolimus (31-DMT or M-II), ; 12-hydroxy tacrolimus (12-HT or M-VI). One proton added to reactant side for element 
- 15-DMT or M-III, 15-O-desmethyl tacrolimus [endoplasmic reticulum] <=> 15-DMT or M-III, 15-O-desmethyl tacrolimus [cytosol]. 15DMTitr, no gene assigned.
- H2O [cytosol] + ATP [cytosol] + 15-DMT or M-III, 15-O-desmethyl tacrolimus [cytosol] => H+ [cytosol] + ADP [cytosol] + Orthophosphate [cytosol] + 15-DMT or M-III, 15-O-desmethyl tacrolimus [extracellular space]. efflux of 15-O-desmethyl tacrolimus into intestinal lumen by ABC transporter, no gene assigned. The metabolites of tacrolimus are better substrates of another active transporter than the parent, thus avoiding inhibition of metabolite efflux by the high concentrations of the parent drug.
- 15-DMT or M-III, 15-O-desmethyl tacrolimus [cytosol] <=> 15-DMT or M-III, 15-O-desmethyl tacrolimus [extracellular space]. exit of 15-O-desmethyl tacrolimus into portal blood, no gene assigned. Tacrolimus is a drug with high permeability to the intestinal membrane ; the low oral dose, its absorption is considered to complete quickly in the upper intestine after oral administration. The authors have shown that tacrolimus is an intrinsically high-permeability drug, but shows significant site dependence in intestinal permeability. The permeability was found to be highest at jejunum followed by ileum ; colon. Tacrolimus is metabolized in the small intestine, ; the metabolites enter portal blood or lumen.
- S-Adenosyl-L-Homocysteine + H+ + Tacrolimus => S-Adenosyl-L-Methionine + 31-DMT or M-II, 31-O-desmethyl tacrolimus in the endoplasmic reticulum. demethylation of tacrolimus to 31-O-desmethyl tacrolimus in hepatocytes, no gene assigned. Cytochrome P450 3A (CYP3A) is the subfamily of P450 isoforms responsible for the metabolism of tacrolimus (Sattler et al., 1992; Bader et al., 2000). Four primary metabolites ; four secondary metabolites have been identified in liver microsomal incubations (Iwasaki et al., 1993, 1995). The primary metabolites, which account for most of the metabolic clearance of tacrolimus, are 13-O-desmethyl tacrolimus (13-DMT or M-I), 15-O-desmethyl tacrolimus (15-DMT or M-III), 31-O-desmethyl tacrolimus (31-DMT or M-II), ; 12-hydroxy tacrolimus (12-HT or M-VI). One proton added to reactant side for element 
- 31-DMT or M-II, 31-O-desmethyl tacrolimus [endoplasmic reticulum] <=> 31-DMT or M-II, 31-O-desmethyl tacrolimus [cytosol]. 31DMTitr, no gene assigned.
- H2O [cytosol] + ATP [cytosol] + 31-DMT or M-II, 31-O-desmethyl tacrolimus [cytosol] => H+ [cytosol] + ADP [cytosol] + Orthophosphate [cytosol] + 31-DMT or M-II, 31-O-desmethyl tacrolimus [extracellular space]. efflux of 31-O-desmethyl tacrolimus into intestinal lumen by ABC transporter, no gene assigned. The metabolites of tacrolimus are better substrates of another active transporter than the parent, thus avoiding inhibition of metabolite efflux by the high concentrations of the parent drug.
- 31-DMT or M-II, 31-O-desmethyl tacrolimus [cytosol] <=> 31-DMT or M-II, 31-O-desmethyl tacrolimus [extracellular space]. exit of 31-O-desmethyl tacrolimus into portal blood, no gene assigned. Tacrolimus is a drug with high permeability to the intestinal membrane ; the low oral dose, its absorption is considered to complete quickly in the upper intestine after oral administration. The authors have shown that tacrolimus is an intrinsically high-permeability drug, but shows significant site dependence in intestinal permeability. The permeability was found to be highest at jejunum followed by ileum ; colon. Tacrolimus is metabolized in the small intestine, ; the metabolites enter portal blood or lumen.
- S-Adenosyl-L-Homocysteine + Oxygen + 2 H+ + NADPH + cerivastatin-M23 => S-Adenosyl-L-Methionine + NADP+ + Hydrogen Peroxide + cerivastatin-M24 in the endoplasmic reticulum. demethylation of cerivastatin-M23 to M24 in hepatocytes (EC 1.14.14.1, 1.14.13.-), encoded by (CYP2C8) or (CYP3A4). M-24 results from the combination of both reactions as a secondary minor metabolite that is not detectable in human plasma. The HMG-CoA reductase inhibitory activity of the metabolites M-1, M-23 ; M-24 is similar to that of the parent drug, ; contributes 20 to 25%of totalHMG-CoAreductase inhibitory activity in plasma. CH2O not accounted for in product side, hence, methyl group acceptor (SAH) ; donor (SAM) added, additionally, h2o2 added instead of water for element balance.
- cerivastatin-M24 [endoplasmic reticulum] <=> cerivastatin-M24 [cytosol]. CRVSM24itr, no gene assigned.
- H2O [cytosol] + ATP [cytosol] + cerivastatin-M24 [cytosol] => H+ [cytosol] + ADP [cytosol] + Orthophosphate [cytosol] + cerivastatin-M24 [extracellular space]. efflux of cerivastatin-M24 into bile, encoded by ABCG2. ABCG2 localized at the caanlicular side of hepatocytes, acts as an efflux transporter of cerivastatin.
- cerivastatin-M24 [cytosol] <=> cerivastatin-M24 [extracellular space]. exit of cerivastatin-M24 into hepatic vein, no gene assigned. both urinary ; biliary routes of elimination of the degradative metabolites of cerivastatin has been shown.
- 3 S-Adenosyl-L-Homocysteine + Oxygen + 4 H+ + NADPH + fluvastatin => 3 S-Adenosyl-L-Methionine + NADP+ + Hydrogen Peroxide + N-desisopropyl-fluvastatin in the endoplasmic reticulum. oxidation of fluvastatin to N-desisopropyl-fluvastatin in hepatocytes (EC 1.14.13.-), encoded by CYP2C9. In vitro metabolism studies, using human liver microsomal preparations, have demonstrated that fluvastatin is metabolised to 3 primary metabolites, 5-hydroxy-fluvastatin, 6-hydroxy-fluvastatin ; N-desisopropyl-fluvastatin. Main enzymes involved are CYP2C9, CYP3A4, ; CYP2C8. The most relevant enzyme for in vivo metabolic clearance of fluvastatin is predicted to be CYP2C9, because it is the only one forming all three metabolites found in vivo. C3H6O not accounted for in the product side, hence, demethylation mechanism ; h2o2 production is assumed for element & charge balancing.
- N-desisopropyl-fluvastatin [cytosol] <=> N-desisopropyl-fluvastatin [endoplasmic reticulum]. DESFVSitr, no gene assigned.
- 5 S-Adenosyl-L-Homocysteine + 6 H+ + NADPH + pravastatin => 2 H2O + 5 S-Adenosyl-L-Methionine + NADP+ + desacyl dehydro-pravastatin in the endoplasmic reticulum. oxidation of pravastatin to desacyl pravastatin in hepatocytes (EC 1.14.13.-), encoded by CYP3A4. CYP3A4 is involved in formation of hydroxy metabolites. Pravastatin yielded 12 different metabolites in urine, when administered orally. C5H12O3 is not accounted for in the product side. Everett et al, 1999, proposed the formation of desacyl pravastatin from pravastatin, where the product, i.e., desacyl pravastatin is formed via oxidation & aromatization. Desacyl pravastatin had completely lost the side chain, hence, demethylation mechanism is assumed here, oxygen at the product side & proton at the reactant side is added for elemental ; charge balance.
- desacyl dehydro-pravastatin [endoplasmic reticulum] <=> desacyl dehydro-pravastatin [cytosol]. DSPVSitr, no gene assigned.
- H2O [cytosol] + ATP [cytosol] + desacyl dehydro-pravastatin [cytosol] => H+ [cytosol] + ADP [cytosol] + Orthophosphate [cytosol] + desacyl dehydro-pravastatin [extracellular space]. efflux of desacyl dehydro-pravastatin into bile, encoded by (ABCC2) or (ABCB11) or (ABCG2). in contrast to the transporters for exit into hepatic vein not being identified, biliary transporters has been characterized. MRP2, BCRP & BSEP are involved in pravastatin & its metabolites transport into bile.
- desacyl dehydro-pravastatin [cytosol] <=> desacyl dehydro-pravastatin [extracellular space]. exit of desacyl dehydro-pravastatin into hepatic vein, no gene assigned. 12 different pravastatin metabolites has been detected in urine in case of humans, after oral administration of pravastatin. However, for this statin, both urine ; biliary excretion exists. Additionally, pravastatin undergoes extensive enterohepatic circulation, when exit is through biliary route.
- 3 S-Adenosyl-L-Homocysteine + Oxygen + 3 H+ + Tacrolimus => 3 S-Adenosyl-L-Methionine + 31-O-Desmethyl,19-Hydroxy,37, 39-Epoxy-tacrolimus in the endoplasmic reticulum. formation of epoxy derivative of tacrolimus in hepatocytes, no gene assigned. First generation metabolites are those directly derived from tacrolimus ; are changed in one position (i.e., mono-demethylated, & hydroxy derivatives). Second generation metabolites are generated by further metabolism of first generation metabolites ; are modified in more than one position (i.e., di-demthylated, & epoxide derivative). Metabolic changes in certain positions, such as 13-O-demethylation, lead to secondary nonenzymatic rearrangement of the macrolide ring resulting in several isomers. Demethylation mechanism added in order to account for loss of methyl groups.
- 31-O-Desmethyl,19-Hydroxy,37, 39-Epoxy-tacrolimus [cytosol] <=> 31-O-Desmethyl,19-Hydroxy,37, 39-Epoxy-tacrolimus [endoplasmic reticulum]. EPOXTACitr, no gene assigned.
- S-Adenosyl-L-Homocysteine + Uridine-5'-Diphosphate-Glucuronate + 3-methoxy-acetaminophen => S-Adenosyl-L-Methionine + Uridine Diphosphate + glucuronide-conjugate of 3-methoxy-acetaminophen in the endoplasmic reticulum. glucuronidation of 3-methoxy-acetaminophen in hepatocytes (EC 2.4.1.17), encoded by (UGT1A6) or (UGT1A9) or (UGT1A1). A comparison has been made of the urinary metabolites of volunteers who had taken therapeutic doses of paracetamol with those of persons who had taken an overdose in an attempt to highlight the metabolic changes associated with massive doses. The urinary metabolites after a therapeutic dose of paracetamol were identified as free paracetamol, paracetamol sulphate, 3-hydroxy-paracetamol-3-sulphate, 3-methoxy-paracetamol sulphate, paracetamol glucuronide, 3-methoxy-paracetamol glucuronide, paracetamol 3-cysteine conjugate ; paracetamol 3-mercapturate. Demethylation mechanism added for element & c
- glucuronide-conjugate of 3-methoxy-acetaminophen [cytosol] <=> glucuronide-conjugate of 3-methoxy-acetaminophen [endoplasmic reticulum]. GLC3MEACPitr, no gene assigned.
- 2 S-Adenosyl-L-Homocysteine + Oxygen + H+ + NADPH + rosuvastatin => 2 S-Adenosyl-L-Methionine + NADP+ + Hydrogen Peroxide + N-desmethyl-rosuvastatin in the endoplasmic reticulum. demethylation of rosuvastatin in hepatocytes (EC 1.14.13.-), encoded by (CYP2C19) or (CYP2C9). A single abundant metabolite (N-desmethyl rosuvastatin) was formed in the hepatocytes; CYP2C9 was the primary isozyme involved, with lesser contributions from CYP2C19 ; no metabolism by CYP3A4. C2H6O not accounted for in product side, -2 charge more on product side, hence, methyl group acceptor (SAH) ; donor (SAM) added, additionally, h2o2 added instead of h2o to product side for element & charge balance.